One subsystem of Path2Models BMID000000141391, a genome-scale metabolic model of Rhodobacter capsulatus (strain ATCC BAA-309 / NBRC 16581 / SB1003): 22 reactions and 27 genes.
The model assigns no subsystems; reactions are grouped by the KEGG pathway of their KEGG reaction, so a group may be only a fragment of its pathway. Arrows are two-way because the pipeline did not curate directions.

1. CDP-diacylglycerol:L-serine 3-phosphatidyltransferase, EC 2.7.8.8
   H(+) + CMP + 3-sn-phosphatidyl-L-serine <-> a CDP-diacylglycerol + L-serine  (intracellular)
   Genes: pssA [RCAP_rcc00916] or MetaCyc_GJIY_929_MONOMER

2. CDP-diacylglycerol:choline O-phosphatidyltransferase, EC 2.7.8.24
   H(+) + a 1,2-diacyl-sn-glycero-3-phosphocholine + CMP <-> a CDP-diacylglycerol + choline  (intracellular)
   Genes: RCAP_RS15840 [RCAP_rcc03206] or MetaCyc_GJIY_3250_MONOMER

3. CTP:phosphatidate cytidyltransferase, EC 2.7.7.41
   H(+) + diphosphate(3-) + a CDP-diacylglycerol <-> H(+) + a 1,2-diacylglycerol-3-phosphate + CTP(3-)  (intracellular)
   Genes: RCAP_RS08075 [RCAP_rcc01628] or RCAP_RS08435 [RCAP_rcc01702] or MetaCyc_GJIY_1652_MONOMER or MetaCyc_GJIY_1727_MONOMER

4. acyl-CoA:1-acyl-sn-glycerol-3-phosphate 2-O-acyltransferase, EC 2.3.1.51
   a 1,2-diacylglycerol-3-phosphate + CoA <-> 1-acyl-sn-glycerol 3-phosphate + acyl-CoA  (intracellular)
   Genes: olsA [RCAP_rcc02997] or RCAP_RS15645 [RCAP_rcc03166]

5. acyl-CoA:sn-glycerol-3-phosphate 1-O-acyltransferase, EC 2.3.1.15
   CoA + 1-acyl-sn-glycerol 3-phosphate <-> acyl-CoA + sn-glycerol 3-phosphate(2-)  (intracellular)
   Genes: plsY [RCAP_rcc00396] or plsX [RCAP_rcc01910]

6. sn-Glycerol-3-phosphate:NAD+ 2-oxidoreductase, EC 1.1.1.261, 1.1.1.8, 1.1.1.94
   H(+) + NADH(2-) + glycerone phosphate <-> sn-glycerol 3-phosphate(2-) + NAD(+)  (intracellular)
   Genes: RCAP_RS17355 [RCAP_rcc03507]

7. sn-Glycerol-3-phosphate:NADP+ 2-oxidoreductase, EC 1.1.1.261, 1.1.1.94
   H(+) + NADPH + glycerone phosphate <-> NADP(+) + sn-glycerol 3-phosphate(2-)  (intracellular)
   Genes: RCAP_RS17355 [RCAP_rcc03507] or MetaCyc_GJIY_3559_MONOMER

8. sn-Glycerol-3-phosphate:(acceptor) 2-oxidoreductase, EC 1.1.5.3, 1.1.99.5
   H(+) + sn-glycerol 3-phosphate(2-) + FAD <-> H(+) + FADH2 + glycerone phosphate  (intracellular)
   Genes: glpD [RCAP_rcc03203]

9. Phosphatidylglycerophosphate phosphohydrolase, EC 3.1.3.27
   H2O + 3-(3-sn-phosphatidyl)-sn-glycerol 1-phosphate <-> sn-glycerol 3-phosphate(2-) + phosphate  (intracellular)
   Genes: RCAP_RS08900 [RCAP_rcc01794] or MetaCyc_GJIY_1819_MONOMER

10. CDP-diacylglycerol:sn-glycerol-3-phosphate 3-phosphatidyltransferase, EC 2.7.8.5
   H(+) + CMP + 3-(3-sn-phosphatidyl)-sn-glycerol 1-phosphate <-> a CDP-diacylglycerol + sn-glycerol 3-phosphate(2-)  (intracellular)
   Genes: pgsA [RCAP_rcc00395] or MetaCyc_GJIY_406_MONOMER

11. ATP:1,2-diacylglycerol 3-phosphotransferase, EC 2.7.1.107
   H(+) + a 1,2-diacylglycerol-3-phosphate + ADP <-> ATP + 1,2-diacyl-sn-glycerol  (intracellular)
   Genes: RCAP_RS03265 [RCAP_rcc00649] or MetaCyc_GJIY_662_MONOMER

12. 1,2-diacyl-sn-glycerol 3-phosphate phosphohydrolase, EC 3.1.3.4, 3.1.3.81
   1,2-diacyl-sn-glycerol + phosphate <-> a 1,2-diacylglycerol-3-phosphate + H2O  (intracellular)
   Genes: RCAP_RS03265 [RCAP_rcc00649]

13. CTP:1,2-diacyl-sn-glycerol 3-phosphotransferase, EC 2.7.1.174
   H(+) + a 1,2-diacylglycerol-3-phosphate + CDP <-> 1,2-diacyl-sn-glycerol + CTP(3-)  (intracellular)
   Genes: RCAP_RS03265 [RCAP_rcc00649]

14. L-1-phosphatidylethanolamine:L-serine phosphatidyltransferase, EC 2.7.8.29
   ethanolamine + 3-sn-phosphatidyl-L-serine <-> sn-glycero-3-phosphoethanolamine zwitterion + L-serine  (intracellular)
   Genes: RCAP_RS04585 [RCAP_rcc00915]

15. 1-Acyl-sn-glycero-3-phosphoethanolamine aldehydohydrolase, EC 3.1.1.5
   H2O + 1-acyl-sn-glycero-3-phosphoethanolamine <-> H(+) + sn-glycero-3-phosphoethanolamine zwitterion + fatty acid anion  (intracellular)
   Genes: RCAP_RS13845 [RCAP_rcc02796]

16. L-2-Lysophosphatidylethanolamine aldehydohydrolase, EC 3.1.1.5
   H2O + 2-acyl-sn-glycero-3-phosphoethanolamine <-> sn-glycero-3-phosphoethanolamine zwitterion + fatty acid anion  (intracellular)
   Genes: RCAP_RS13845 [RCAP_rcc02796]

17. R02744, EC 3.1.1.5
   H2O + 2-acylglycerophosphocholine <-> H(+) + L-alpha-glycerophosphocholine + fatty acid anion  (intracellular)
   Genes: RCAP_RS13845 [RCAP_rcc02796] or MetaCyc_GJIY_2835_MONOMER

18. 1-Acyl-sn-glycero-3-phosphocholine acylhydrolase, EC 3.1.1.4, 3.1.1.5
   H2O + 1-acylglycerophosphocholine <-> L-alpha-glycerophosphocholine + fatty acid anion  (intracellular)
   Genes: RCAP_RS13845 [RCAP_rcc02796]

19. Phsophatidyl-L-serine carboxy-lyase, EC 4.1.1.65
   H(+) + 3-sn-phosphatidyl-L-serine <-> CO(2) + sn-glycero-3-phosphoethanolamine zwitterion  (intracellular)
   Genes: RCAP_RS04585 [RCAP_rcc00915] or MetaCyc_GJIY_928_MONOMER

20. S-Adenosyl-L-methionine:phosphatidylethanolamine N-methyltransferase, EC 2.1.1.17
   H(+) + S-adenosyl-L-homocysteine + phosphatidyl-N-methylethanolamine <-> S-adenosyl-L-methionine + sn-glycero-3-phosphoethanolamine zwitterion  (intracellular)
   Genes: RCAP_RS02820 [RCAP_rcc00559] or MetaCyc_GJIY_570_MONOMER

21. S-Adenosyl-L-methionine:phosphatidyl-N-dimethylethanolamine N-methyltransferase, EC 2.1.1.16, 2.1.1.71
   H(+) + a 1,2-diacyl-sn-glycero-3-phosphocholine + S-adenosyl-L-homocysteine <-> S-adenosyl-L-methionine + phosphatidyl-N,N-dimethylethanolamine  (intracellular)
   Genes: RCAP_RS02820 [RCAP_rcc00559] or MetaCyc_GJIY_570_MONOMER

22. S-Adenosyl-L-methionine:phosphatidyl-N-methylethanolamine N-methyltransferase, EC 2.1.1.16, 2.1.1.71
   H(+) + S-adenosyl-L-homocysteine + phosphatidyl-N,N-dimethylethanolamine <-> S-adenosyl-L-methionine + phosphatidyl-N-methylethanolamine  (intracellular)
   Genes: RCAP_RS02820 [RCAP_rcc00559] or MetaCyc_GJIY_570_MONOMER

Genes: pssA, MetaCyc_GJIY_929_MONOMER, olsA, RCAP_RS15645, plsY, plsX, RCAP_RS03265, MetaCyc_GJIY_662_MONOMER, RCAP_RS15840, MetaCyc_GJIY_3250_MONOMER, RCAP_RS17355, MetaCyc_GJIY_3559_MONOMER, glpD, RCAP_RS08900, MetaCyc_GJIY_1819_MONOMER, RCAP_RS13845, RCAP_RS08075, RCAP_RS08435, MetaCyc_GJIY_1652_MONOMER, MetaCyc_GJIY_1727_MONOMER, MetaCyc_GJIY_2835_MONOMER, RCAP_RS04585, MetaCyc_GJIY_928_MONOMER, RCAP_RS02820, MetaCyc_GJIY_570_MONOMER, pgsA, MetaCyc_GJIY_406_MONOMER

Subsystem: Glycerophospholipid metabolism